# Phosphotransferase system (PTS) - Chlamydia trachomatis A/7249
KEGG pathway ctrz02060
Organism: Chlamydia trachomatis A/7249 (Prokaryotes > Bacteria > Chlamydiota > Chlamydia)
Genes are placed on KEGG's reference pathway by orthology. The organism may not use every step.
Class: Environmental Information Processing > Membrane transport

The phosphoenolpyruvate (PEP)-dependent phosphotransferase system (PTS) is a major mechanism used by bacteria for uptake of carbohydrates, particularly hexoses, hexitols, and disaccharides, where the source of energy is from PEP. The PTS consists of two general components, enzyme I (EI) and histidine phosphocarrier protein (HPr), and of membrane-bound sugar specific permeases (enzymes II). Each enzyme II (EII) complex consists of one or two hydrophobic integral membrane domains (domains C and D) and two hydrophilic domains (domains A and B). EII complexes may exist as distinct proteins or as a single multidomain protein. The PTS catalyzes the uptake of carbohydrates and their conversion into their respective phosphoesters during transport. There are four successive phosphoryl transfers in the PTS. Initial autophosphorylation of EI, using PEP as a substrate, is followed by transfer of the phosphoryl group from EI to HPr. EIIA catalyzes the self-phosphoryl transfer from HPr after which the phosphoryl group is transferred to histidine or cysteine residues of EIIB. The sugar is transported through the membrane-bound EIIC and is phosphorylated by the appropriate sugar-specific EIIB.

Interactions and regulation (reference wiring, genes placed by orthology)
Key: -> activation, -| inhibition, => induced expression, =| repressed expression, --- binding, -+- dissociation, ..> indirect effect, -/- lost interaction, ... state change.
A7249_00357 [ptsI] -> A7249_00358 [ptsH] (phosphorylation)
Nitrogen is linked to A7249_00306 [ptsN]/A7249_00307 [ptsN] (relation type not given)

Genes
A7249_00357: phosphoenolpyruvate-protein phosphotransferase [K08483; EC 2.7.3.9]
A7249_00358: bifunctional PTS system fructose-specific transporter subunit IIA/HPr protein [K02784]
A7249_00306: PTS system sugar transporter subunit IIA [K02806; EC 2.7.1.-]
A7249_00307: PTS system sugar transporter subunit IIA [K02806; EC 2.7.1.-]
